Lactobacillus paracasei subsp. paracasei Lpp223 (Tjmoutinho/Lactobacillus): Riboflavin metabolism
Organism: Lacticaseibacillus paracasei subsp. paracasei Lpp223
3 reactions and 2 genes.
The model file names no subsystems; reactions are grouped by the subsystem or pathway that their identifiers have in BiGG, VMH, KEGG or MetaCyc, so a group may be only a fragment of its pathway.

reaction | equation | compartment | EC | gene rule | PMID
ATP:riboflavin 5'-phosphotransferase | ATP + Riboflavin <=> ADP + FMN + H+ | cytosol | 2.7.1.26 | 1256224_._3_._peg_._1786 and 1256224_._3_._peg_._1786 | -
ATP:FMN adenylyltransferase | ATP + FMN => PPi + FAD | cytosol | 2.7.7.2 | 1256224_._3_._peg_._1786 and 1256224_._3_._peg_._1786 | -
2,5-Diamino-6-hydroxy-4-(5-phosphoribosylamino)-pyrimidine 2-aminohydrolase | H2O + H+ + 2,5-Diamino-6-(5'-phosphoribosylamino)-4-pyrimidineone => NH3 + 5-Amino-6--5-phosphoribosylaminouracil | cytosol | 3.5.4.26 | 1256224_._3_._peg_._1050 | -